One subsystem of AGORA2 Staphylococcus epidermidis NIHLM018, a genome-scale metabolic model of Staphylococcus epidermidis NIHLM018, version 2.01: 37 reactions and 33 genes.

reaction | equation | compartment | EC | gene rule | PMID
(S)-2-methylbutanoyl-CoA:enzyme N6-(dihydrolipoyl)lysine S-(2-methylbutanoyl)transferase | 2-methylbutanoyl-CoA(4-) + dihydrolipoamide <-> S-(2-Methylbutanoyl)-dihydrolipoamide + CoA | cytosol | 2.3.1.168 | HMPREF9979_RS09025 | -
3-methylbutanoyl-CoA:enzyme N6-(dihydrolipoyl)lysine | dihydrolipoamide + Isovaleryl-CoA <-> S-(2-Methylbutanoyl)-dihydrolipoamide + CoA | cytosol | 2.3.1.168 | HMPREF9979_RS09025 | -
LPAMMBT2 | 2-Methyl-1-hydroxybutyl-TPP + lipoamide <-> S-(2-Methylbutanoyl)-dihydrolipoamide + Thiamine diphosphate | cytosol | 1.2.4.4 | HMPREF9979_RS09015 and HMPREF9979_RS09020 | -
Branched-chain alpha-keto acid dehydrogenase, E1 component, beta subunit (EC 1.2.4.4) | 3-methyl-2-oxobutanoate + H+ + Thiamine diphosphate -> 2-Methyl-1-hydroxypropyl-TPP + CO2 | cytosol | 1.2.4.4 | HMPREF9979_RS09015 and HMPREF9979_RS09020 | -
LPAMMPT | 2-Methyl-1-hydroxypropyl-TPP + lipoamide <-> S-(2-Methylpropanoyl)-dihydrolipoamide + Thiamine diphosphate | cytosol | 1.2.4.4 | HMPREF9979_RS09020 and HMPREF9979_RS09015 | -
2-methylpropanoyl-coa[c]:enzyme N6-(dihydrolipoyl)lysine | dihydrolipoamide + isobutyryl-CoA(4-) <-> S-(2-Methylpropanoyl)-dihydrolipoamide + CoA | cytosol | 2.3.1.168 | HMPREF9979_RS09025 | -
3 methyl 2 oxopentanoate decarboxylase | 3-methyl-2-oxopentanoate + H+ + Thiamine diphosphate -> 2-Methyl-1-hydroxybutyl-TPP + CO2 | cytosol | 1.2.4.4 | HMPREF9979_RS09020 and HMPREF9979_RS09015 | -
4-methyl-2-oxopentanoate decarboxylase | 4-methyl-2-oxopentanoate + H+ + Thiamine diphosphate -> 3-Methyl-1-hydroxybutyl-TPP + CO2 | cytosol | 1.2.4.4 | HMPREF9979_RS09020 and HMPREF9979_RS09015 | -
LPAMMBT | 3-Methyl-1-hydroxybutyl-TPP + lipoamide <-> S-(3-Methylbutanoyl)-dihydrolipoamide + Thiamine diphosphate | cytosol | 1.2.4.4 | HMPREF9979_RS09015 and HMPREF9979_RS09020 | -
(S)-2-Aceto-2-hydroxybutanoate pyruvate-lyase (carboxylating) | 2-Oxobutanoate + Hydroxy ethyl Thiamin diphosphate <-> (S)-2-Aceto-2-hydroxybutanoate + Thiamine diphosphate | cytosol | 2.2.1.6 | 979215.3.1456_6.peg or 979215.3.1457_7.peg | -
(S)-2-Aceto-2-hydroxybutanoate isomerase | (S)-2-Aceto-2-hydroxybutanoate <-> (R)-3-Hydroxy-3-methyl-2-oxopentanoate | cytosol | 1.1.1.86, 5.4.99.3 | (HMPREF9979_RS04540 or ilvC [WP_001830020.1]) or (HMPREF9979_RS04540 or ilvC [WP_001830020.1]) | -
(R)-2,3-Dihydroxy-3-methylpentanoate:NADP+ oxidoreductase | (R)-2,3-Dihydroxy-3-methylpentanoate + NADP+ <-> (R)-3-Hydroxy-3-methyl-2-oxopentanoate + H+ + NADPH | cytosol | 1.1.1.86 | (ilvC [WP_001830020.1] or HMPREF9979_RS04540) or (ilvC [WP_001830020.1] or HMPREF9979_RS04540) | -
ketol-acid reductoisomerase (2-Acetolactate) | (S)-2-Aceto-2-hydroxybutanoate + H+ + NADPH <-> (R)-2,3-Dihydroxy-3-methylpentanoate + NADP+ | cytosol | 1.1.1.86 | 979215.3.1458.peg | -
Dihydroxy-acid dehydratase (2,3-dihydroxy-3-methylpentanoate) | (R)-2,3-Dihydroxy-3-methylpentanoate -> 3-methyl-2-oxopentanoate + H2O | cytosol | 4.2.1.9 | 979215.3.1455.peg | -
Isoleucine Transaminase | 2-Oxoglutarate + L-isoleucine <-> 3-methyl-2-oxopentanoate + L-glutamate | cytosol | 2.6.1.42 | 979215.3.1834_18.peg | -
Leucine Transaminase | 2-Oxoglutarate + L-leucine <-> 4-methyl-2-oxopentanoate + L-glutamate | cytosol | 2.6.1.42, 2.6.1.6, 2.6.1.67 | 979215.3.1834_18.peg | -
Valine Transaminase | 2-Oxoglutarate + L-valine <-> 3-methyl-2-oxobutanoate + L-glutamate | cytosol | 2.6.1.42, 2.6.1.6 | 979215.3.1834_18.peg | -
3-methyl-2-oxobutanoate synthase | 3-Carboxy-3-hydroxy-4-methylpentanoate + CoA + H+ <-> 3-methyl-2-oxobutanoate + Acetyl-CoA + H2O | cytosol | 2.3.3.13, 4.1.3.12 | 979215.3.1459.peg | -
pyruvatethiamin diphosphate acetaldehydetransferase | H+ + Pyruvate + Thiamine diphosphate -> CO2 + Hydroxy ethyl Thiamin diphosphate | cytosol | 2.2.1.6 | (EQW00_RS01655 [WP_002456741.1] or HMPREF9979_RS06365) or (HMPREF9979_RS04545 and HMPREF9979_RS04550) or HMPREF9979_RS06635 or (HMPREF9979_RS01130 and HMPREF9979_RS01135) or (alsS [WP_001830666.1] or EQW00_RS04440 [WP_001830009.1]) or (HMPREF9979_RS06365 or EQW00_RS01655 [WP_002456741.1]) | -
2-Acetolactate pyruvate-lyase (carboxylating) | (S)-2-Acetolactate + Thiamine diphosphate <-> Hydroxy ethyl Thiamin diphosphate + Pyruvate | cytosol | 2.2.1.6 | 979215.3.1456_6.peg or 979215.3.1457_7.peg | -
acetolactate synthase | H+ + 2 Pyruvate -> (S)-2-Acetolactate + CO2 | cytosol | 2.2.1.6 | EQW00_RS04440 [WP_001830009.1] or alsS [WP_001830666.1] | -
(S)-2-Acetolactate isomerase | (S)-2-Acetolactate <-> 2-Oxo-3-hydroxyisovalerate | cytosol | 5.4.99.3, 1.1.1.86 | 979215.3.1458.peg | -
ketol-acid reductoisomerase (2,3-dihydroxy-3-methylbutanoate) | (R)-2,3-Dihydroxy-3-methylbutanoate + NADP+ <-> 2-Oxo-3-hydroxyisovalerate + H+ + NADPH | cytosol | 1.1.1.86 | 979215.3.1458.peg | -
ketol-acid reductoisomerase (2,3-dihydroxy-3-methylbutanoate) | (R)-2,3-Dihydroxy-3-methylbutanoate + NADP+ <-> (S)-2-Acetolactate + H+ + NADPH | cytosol | 1.1.1.86 | 979215.3.1458.peg | -
Lipoamide synthase | S-Acetyldihydrolipoamide + Thiamine diphosphate -> Hydroxy ethyl Thiamin diphosphate + lipoamide | cytosol | 1.2.4.1 | HMPREF9979_RS01130 and HMPREF9979_RS01135 | -
(S)-2-methylbutanoyl-CoA:oxygen 2,3-oxidoreductase | 2 2-methylbutanoyl-CoA(4-) + O2 -> 2 2-methylcrotonoyl-CoA(4-) + 2 H2O | cytosol | 1.3.8.1 | WP_010959264.1 or HMPREF9979_RS00610 | -
acyl-CoA dehydrogenase (Isobutiryl-CoA) | 2 isobutyryl-CoA(4-) + O2 -> 2 2-Methylprop-2-enoyl-CoA + 2 H2O | cytosol | 1.3.8.1 | HMPREF9979_RS00610 or WP_010959264.1 | -
(2S)-alpha-Leucine 2,3-aminomutase | L-leucine <-> (3R)-beta-Leucine | cytosol | - | HMPREF9979_RS09555 | -
dihydroxy-acid dehydratase (2,3-dihydroxy-3-methylbutanoate) | (R)-2,3-Dihydroxy-3-methylbutanoate -> 3-methyl-2-oxobutanoate + H2O | cytosol | 4.2.1.9 | 979215.3.1455.peg | -
3 hydroxyisobutyrate dehydrogenase | 3-hydroxy-2-methylpropanoate + NAD+ -> 2-methyl-3-oxopropanoate + H+ + NADH | cytosol | 1.1.1.31 | HMPREF9979_RS07835 or EQW00_RS03020 [WP_002438397.1] or HMPREF9979_RS05410 | -
(2R,3S)-3-methylmalate:NAD+ oxidoreductase | D-erythro-3-Methylmalate + NAD+ -> 2-Oxobutanoate + CO2 + NADH | cytosol | - | 979215.3.1460.peg | -
3-isopropylmalate dehydrogenase (EC 1.1.1.85) | 3-Carboxy-2-hydroxy-4-methylpentanoate + NAD+ <-> 3-Carboxy-4-methyl-2-oxopentanoate + H+ + NADH | cytosol | 1.1.1.85 | 979215.3.1460.peg | -
2-Oxo-4-methyl-3-carboxypentanoate decarboxylation | 3-Carboxy-4-methyl-2-oxopentanoate + H+ -> 4-methyl-2-oxopentanoate + CO2 | cytosol | 1.1.1.85 | - | -
3-isopropylmalate dehydratase | 3-Carboxy-2-hydroxy-4-methylpentanoate <-> 2-Isopropylmaleate + H2O | cytosol | 4.2.1.33 | 979215.3.1461_15.peg or 979215.3.1462_16.peg | -
2-isopropylmalate hydratase | 2-Isopropylmaleate + H2O <-> 3-Carboxy-3-hydroxy-4-methylpentanoate | cytosol | 4.2.1.33 | 979215.3.1461_15.peg or 979215.3.1462_16.peg | -
2-Methylacetyl-CoA thiolase | 2-methylacetoacetyl-CoA(4-) + CoA -> Acetyl-CoA + Propanoyl-CoA | cytosol | 2.3.1.16 | HMPREF9979_RS08475 or HMPREF9979_RS02635 | -
L-Valine carboxy-lyase | H+ + L-valine <-> CO2 + Isobutylamine | cytosol | - | HMPREF9979_RS00525 or EQW00_RS11505 [WP_001832221.1] | -

Genes: ilvC, HMPREF9979_RS04540, HMPREF9979_RS09025, HMPREF9979_RS09015, HMPREF9979_RS09020, 979215.3.1459.peg, 979215.3.1456_6.peg, 979215.3.1457_7.peg, EQW00_RS04440, alsS, EQW00_RS01655, HMPREF9979_RS06365, HMPREF9979_RS04545, HMPREF9979_RS04550, HMPREF9979_RS06635, HMPREF9979_RS01130, HMPREF9979_RS01135, WP_010959264.1, HMPREF9979_RS00610, 979215.3.1458.peg, HMPREF9979_RS09555, 979215.3.1455.peg, HMPREF9979_RS07835, EQW00_RS03020, HMPREF9979_RS05410, 979215.3.1834_18.peg, 979215.3.1460.peg, 979215.3.1461_15.peg, 979215.3.1462_16.peg, HMPREF9979_RS08475, HMPREF9979_RS02635, HMPREF9979_RS00525, EQW00_RS11505

Subsystem: Valine, leucine, and isoleucine metabolism